MetaCyc:D-galactose detoxification in an organism or community that the file does not name
Subsystem of Model Exported from COBRA Toolbox (emilpaulitz/PCM), a genome-scale metabolic model of an organism or community that the file does not name. It holds 6 reactions and 1 gene.

1. UTP:alpha-D-galactose-1-phosphate uridylyltransferase (R00502)
   Uridine triphosphate + alpha-D-Galactose 1-phosphate → Diphosphate, Pyrophosphate + UDP-alpha-D-galactose + H+, proton  (chloroplast)
   Note: Evidence and GPR from Uniprot or BRENDA

2. UTP:alpha-D-galactose-1-phosphate uridylyltransferase (reversible) (R00502_REV)
   Diphosphate, Pyrophosphate + UDP-alpha-D-galactose + H+, proton → Uridine triphosphate + alpha-D-Galactose 1-phosphate  (chloroplast)
   Note: Evidence and GPR from Uniprot or BRENDA

3. ATP:alpha-D-galactose 1-phosphotransferase (reversible) (R01092_REV)
   Adenosine 5-diphosphate + alpha-D-Galactose 1-phosphate → Adenosine 5-triphosphate + H+, proton + alpha-D-Galactose  (chloroplast)
   Note: Evidence and GPR from Uniprot or BRENDA

4. ATP:alpha-D-galactose 1-phosphotransferase (R01092)
   Adenosine 5-triphosphate + H+, proton + alpha-D-Galactose → Adenosine 5-diphosphate + alpha-D-Galactose 1-phosphate  (chloroplast)
   Note: Evidence and GPR from Uniprot or BRENDA

5. UDPG epimerase (reversible) (UGE_h_REV), EC 5.1.3.2
   UDP-alpha-D-galactose → UDP-Glucose  (chloroplast)
   Genes: ATN13_2G38060
   KEGG R00291

6. UDPG epimerase (UGE_h), EC 5.1.3.2
   UDP-Glucose → UDP-alpha-D-galactose  (chloroplast)
   Genes: ATN13_2G38060
   KEGG R00291